A KEGG organism pathway
Organism: 'Prunus avium' virescence phytoplasma (Prokaryotes > Bacteria > Mycoplasmatota > Phytoplasma)
The steps and any description are KEGG's general ones. This genome's genes are matched to them by orthology.
Only part of this genome's gene assignments is listed here.

Reactions:
Acetyl phosphate <=> Acetyl-CoA. Acetyl-CoA + Orthophosphate <=> CoA + Acetyl phosphate (R00230, EC 2.3.1.8). Catalysed by putative phosphotransacetylase: pduL (JNO41_00600).
Pyruvate <=> Phosphoenolpyruvate. ATP + Pyruvate <=> ADP + Phosphoenolpyruvate (R00200, EC 2.7.1.40). Catalysed by pyruvate kinase: pyk (JNO41_01475).
Pyruvate <=> Acetyl-CoA. Pyruvate + CoA + NAD+ <=> Acetyl-CoA + CO2 + NADH + H+ (R00209, EC 1.2.1.104). Catalysed by dihydrolipoyl dehydrogenase: lpdA (JNO41_02245).
2-Oxoglutarate <=> Succinyl-CoA. 2-Oxoglutarate + CoA + NAD+ <=> Succinyl-CoA + CO2 + NADH + H+ (R08549, EC 1.2.1.105). Catalysed by dihydrolipoyl dehydrogenase: lpdA.

The pathway described above: Microbial metabolism in diverse environments - 'Prunus avium' virescence phytoplasma
KEGG pathway pavv01120
Class: Pathway map
